Polyprenyl Metabolism in an organism or community that the file does not name
Subsystem of SRR9206179.asm1 (Gibbons-Lab/2021_microbiome_course_data), a genome-scale metabolic model of an organism or community that the file does not name. It holds 8 reactions and 4 genes.
The model file names no subsystems; reactions are grouped by the subsystem or pathway that their identifiers have in BiGG, VMH, KEGG or MetaCyc, so a group may be only a fragment of its pathway.

- 2-C-methyl-D-erythritol 2,4-cyclodiphosphate + 2 Reduced ferredoxin -> 2 Oxidized ferredoxin + H2O + Hmbpp c in the cytosol. HMEDS, encoded by k141_81_2.
- 2 H+ + Hmbpp c + NADH -> H2O + Isopentenyl diphosphate + NAD+ in the cytosol. HMEDR, encoded by k141_75_187.
- Farnesyl diphosphate + 7 Isopentenyl diphosphate -> (E,E,E,E,E,E,E,Z,Z) Decaprenyl diphosphate + 7 Diphosphate in the cytosol. DCPDPS, no gene assigned.
- (E,E,E,E,E,E,E,Z,Z) Decaprenyl diphosphate + Isopentenyl diphosphate + H+ -> Diphosphate + Undecaprenyl diphosphate in the cytosol. UDPDPS2, encoded by k141_97_26.
- Farnesyl diphosphate + 7 Isopentenyl diphosphate -> All trans Decaprenyl diphosphate + 7 Diphosphate in the cytosol. Decaprenyl synthase (EC 2.5.1.91), encoded by k141_35_6 or k141_97_26.
- All trans Decaprenyl diphosphate + Isopentenyl diphosphate + H+ -> Diphosphate + Undecaprenyl diphosphate in the cytosol. Undecaprenyl-diphosphate synthase, encoded by k141_97_26.
- Geranylgeranyl diphosphate + 7 Isopentenyl diphosphate + H+ -> 7 Diphosphate + Undecaprenyl diphosphate in the cytosol. IPDPUDCT, encoded by k141_97_26.
- 2-C-methyl-D-erythritol 2,4-cyclodiphosphate + H+ -> 1-hydroxy-2-methyl-2-(E)-butenyl 4-diphosphate + H2O in the cytosol. 2C-methyl-D-erythritol 2,4 cyclodiphosphate dehydratase, encoded by k141_81_2.